phytyl diphosphate biosynthesis in Cutibacterium acnes
Subsystem of 1747.94 (emmamglass/PATHGENN), a genome-scale metabolic model of Cutibacterium acnes. It holds 3 reactions and 1 gene.
The model file names no subsystems; reactions are grouped by the subsystem or pathway that their identifiers have in BiGG, VMH, KEGG or MetaCyc, so a group may be only a fragment of its pathway.
The model names genes by KEGG entries, such as cts:Ctha_1271. These are probably homologs, not this organism's own genes.

1. RXN-7658 (rxn24354_c), EC 1.3.1.-
   NADPH + H+ + Geranylgeranyl diphosphate <-> Dihydrogeranylgeranyl diphosphate + NADP  (cytosol)
   Genes: cts:Ctha_1271

2. RXN-7659 (rxn24355_c), EC 1.3.1.-
   NADPH + H+ + Dihydrogeranylgeranyl diphosphate <-> NADP + Tetrahydrogeranylgeranyl diphosphate  (cytosol)
   Genes: cts:Ctha_1271

3. RXN-7660 (rxn24356_c), EC 1.3.1.-
   Tetrahydrogeranylgeranyl diphosphate + NADPH + H+ <-> NADP + Phytyl diphosphate  (cytosol)
   Genes: cts:Ctha_1271